output_orthofinder_from_LF82 (PaulineGHG/aucomana): 1,3-propanediol biosynthesis (engineered)
Organism: an organism or community that the file does not name
4 reactions and 5 genes.

1. glucokinase (GLUCOKIN-RXN)
   D-glucopyranose + ATP => D-glucopyranose 6-phosphate + ADP + H+  (cytosol)
   Genes: SF2454

2. glucose-6-phosphate isomerase (PGLUCISOM-RXN)
   D-glucopyranose 6-phosphate <=> β-D-fructofuranose 6-phosphate  (cytosol)
   Genes: SF4180

3. 6-phosphofructokinase isozyme 2 (6PFRUCTPHOS-RXN)
   ATP + β-D-fructofuranose 6-phosphate => H+ + ADP + β-D-fructose 1,6-bisphosphate  (cytosol)
   Genes: (SF1507) or (SF3994)

4. Fructose-bisphosphate aldolase (F16ALDOLASE-RXN)
   β-D-fructose 1,6-bisphosphate <=> glycerone phosphate + D-glyceraldehyde 3-phosphate  (cytosol)
   Genes: SF2910